Model Exported from COBRA Toolbox (emilpaulitz/PCM): MetaCyc:L-tyrosine degradation I
Organism: an organism or community that the file does not name
11 reactions and 6 genes.

reaction | equation | compartment | EC | gene rule | PMID
R00734_EXP_1: L-tyrosine:2-oxoglutarate aminotransferase | alpha-Ketoglutarate, 2-Oxoglutarate + H+, proton + L-Tyrosine + 0.00417876 prot_P0DI07 => Glutamate + 3-(4-Hydroxyphenyl)pyruvate | chloroplast | 2.6.1.1, 2.6.1.9 | At1g71920 | -
R00734_REV_EXP_1: L-tyrosine:2-oxoglutarate aminotransferase (reversible) | Glutamate + 3-(4-Hydroxyphenyl)pyruvate + 0.0225682 prot_P0DI07 => alpha-Ketoglutarate, 2-Oxoglutarate + H+, proton + L-Tyrosine | chloroplast | 2.6.1.1, 2.6.1.9 | At1g71920 | -
R00734_EXP_2: L-tyrosine:2-oxoglutarate aminotransferase | alpha-Ketoglutarate, 2-Oxoglutarate + H+, proton + L-Tyrosine + 0.00456989 prot_Q9SIE1 => Glutamate + 3-(4-Hydroxyphenyl)pyruvate | chloroplast | 2.6.1.1, 2.6.1.9 | At2g22250 | -
R00734_REV_EXP_2: L-tyrosine:2-oxoglutarate aminotransferase (reversible) | Glutamate + 3-(4-Hydroxyphenyl)pyruvate + 0.0246806 prot_Q9SIE1 => alpha-Ketoglutarate, 2-Oxoglutarate + H+, proton + L-Tyrosine | chloroplast | 2.6.1.1, 2.6.1.9 | At2g22250 | -
R00734_EXP_3: L-tyrosine:2-oxoglutarate aminotransferase | alpha-Ketoglutarate, 2-Oxoglutarate + H+, proton + L-Tyrosine + 0.00446514 prot_P46248 => Glutamate + 3-(4-Hydroxyphenyl)pyruvate | chloroplast | 2.6.1.1, 2.6.1.9 | At4g31990 | -
R00734_REV_EXP_3: L-tyrosine:2-oxoglutarate aminotransferase (reversible) | Glutamate + 3-(4-Hydroxyphenyl)pyruvate + 0.0241149 prot_P46248 => alpha-Ketoglutarate, 2-Oxoglutarate + H+, proton + L-Tyrosine | chloroplast | 2.6.1.1, 2.6.1.9 | At4g31990 | -
R00734_EXP_4: L-tyrosine:2-oxoglutarate aminotransferase | alpha-Ketoglutarate, 2-Oxoglutarate + H+, proton + L-Tyrosine + 0.00417876 prot_B9DHD3 => Glutamate + 3-(4-Hydroxyphenyl)pyruvate | chloroplast | 2.6.1.1, 2.6.1.9 | At5g10330 | -
R00734_REV_EXP_4: L-tyrosine:2-oxoglutarate aminotransferase (reversible) | Glutamate + 3-(4-Hydroxyphenyl)pyruvate + 0.0225682 prot_B9DHD3 => alpha-Ketoglutarate, 2-Oxoglutarate + H+, proton + L-Tyrosine | chloroplast | 2.6.1.1, 2.6.1.9 | At5g10330 | -
R00734_EXP_5: L-tyrosine:2-oxoglutarate aminotransferase | alpha-Ketoglutarate, 2-Oxoglutarate + H+, proton + L-Tyrosine + 0.00438656 prot_P46644 => Glutamate + 3-(4-Hydroxyphenyl)pyruvate | chloroplast | 2.6.1.1, 2.6.1.9 | At5g11520 | -
R00734_REV_EXP_5: L-tyrosine:2-oxoglutarate aminotransferase (reversible) | Glutamate + 3-(4-Hydroxyphenyl)pyruvate + 0.0236905 prot_P46644 => alpha-Ketoglutarate, 2-Oxoglutarate + H+, proton + L-Tyrosine | chloroplast | 2.6.1.1, 2.6.1.9 | At5g11520 | -
R02521: 4-hydroxyphenylpyruvate:oxygen oxidoreductase (hydroxylating,decarboxylating); 1.13.11.27 | O2, oxygen + 3-(4-Hydroxyphenyl)pyruvate + 7.53333 prot_P93836 => Homogentisate + CO2, carbon dioxide | chloroplast | 1.13.11.27 | At1g06570 | -

Genes: At1g71920, At2g22250, At4g31990, At5g10330, At5g11520, At1g06570